Cell Envelope Biosynthesis in Helicobacter pylori 26695
Subsystem of iIT341_active (SystemsBioinformatics/ecmtool), a genome-scale metabolic model of Helicobacter pylori 26695. It holds 18 reactions and 16 genes.
The model file names no subsystems; reactions are grouped by the subsystem or pathway that their identifiers have in BiGG, VMH, KEGG or MetaCyc, so a group may be only a fragment of its pathway.

1. D-alanine-D-alanine ligase (reversible) (ALAALAr), EC 6.3.2.4
   2 D-Alanine + ATP <=> ADP + D-Alanyl-D-alanine + H+ + Phosphate  (cytosol)
   Genes: ddl [HP0738]
   Rhea 11226, 11224; KEGG R01150; MetaNetX MNXR95678

2. UDP-N-acetylmuramoyl-L-alanyl-D-glutamyl-meso-2,6-diaminopimeloyl-D-alanyl-D-alanine synthetase (UGMDDS), EC 6.3.2.10
   D-Alanyl-D-alanine + ATP + UDP-N-acetylmuramoyl-L-alanyl-D-gamma-glutamyl-meso-2,6-diaminopimelate => ADP + H+ + Phosphate + UDP-N-acetylmuramoyl-L-alanyl-D-glutamyl-meso-2,6-diaminopimeloyl-D-alanyl-D-alanine  (cytosol)
   Genes: HP0740
   MetaNetX MNXR105094

3. Phospho-N-acetylmuramoyl-pentapeptide-transferase (meso-2,6-diaminopimelate) (PAPPT3), EC 2.7.8.13
   Undecaprenyl phosphate + UDP-N-acetylmuramoyl-L-alanyl-D-glutamyl-meso-2,6-diaminopimeloyl-D-alanyl-D-alanine => Undecaprenyl-diphospho-N-acetylmuramoyl-L-alanyl-D-glutamyl-meso-2,6-diaminopimeloyl-D-alanyl-D-alanine + UMP  (cytosol)
   Genes: mraY [HP0493]
   MetaNetX MNXR102373

4. UDP-N-acetylglucosamine-N-acetylmuramyl-(pentapeptide)pyrophosphoryl-undecaprenol N-acetylglucosamine transferase (UAGPT3), EC 2.4.1.227
   UDP-N-acetyl-D-glucosamine + Undecaprenyl-diphospho-N-acetylmuramoyl-L-alanyl-D-glutamyl-meso-2,6-diaminopimeloyl-D-alanyl-D-alanine => H+ + Undecaprenyl-diphospho-N-acetylmuramoyl-(N-acetylglucosamine)-L-ala-D-glu-meso-2,6-diaminopimeloyl-D-ala-D-ala + UDP  (cytosol)
   Genes: murG [HP1155]
   Rhea 31228, 31227; KEGG R05032, R06174; MetaNetX MNXR139325

5. Glutamine-fructose-6-phosphate transaminase (GF6PTA), EC 2.6.1.16
   D-Fructose 6-phosphate + L-Glutamine => D-Glucosamine 6-phosphate + L-Glutamate  (cytosol)
   Genes: HP1532
   MetaNetX MNXR100107

6. Phosphoglucosamine mutase (PGAMT), EC 5.4.2.10
   D-Glucosamine 1-phosphate <=> D-Glucosamine 6-phosphate  (cytosol)
   Genes: glmM [HP0075]
   Rhea 23427, 23425; KEGG R02060; MetaNetX MNXR102526

7. Glutamate racemase (GLUR), EC 5.1.1.3
   D-Glutamate <=> L-Glutamate  (cytosol)
   Genes: HP0549
   Rhea 12813, 12814; KEGG R00260; MetaNetX MNXR100288

8. Glucosamine-1-phosphate N-acetyltransferase (G1PACT), EC 2.3.1.4, 2.3.1.157
   Acetyl-CoA + D-Glucosamine 1-phosphate => N-Acetyl-D-glucosamine 1-phosphate + CoA + H+  (cytosol)
   Genes: glmU [HP0683]
   MetaNetX MNXR99841

9. UDP-N-acetylglucosamine diphosphorylase (UAGDP), EC 2.7.7.23
   N-Acetyl-D-glucosamine 1-phosphate + H+ + UTP => Diphosphate + UDP-N-acetyl-D-glucosamine  (cytosol)
   Genes: glmU [HP0683]
   MetaNetX MNXR105033

10. UDP-N-acetylglucosamine 1-carboxyvinyltransferase (UAGCVT), EC 2.5.1.7
   Phosphoenolpyruvate + UDP-N-acetyl-D-glucosamine => Phosphate + UDP-N-acetyl-3-O-(1-carboxyvinyl)-D-glucosamine  (cytosol)
   Genes: HP0648
   Rhea 18681, 18682; KEGG R00660; MetaNetX MNXR105032

11. UDP-N-acetylenolpyruvoylglucosamine reductase (UAPGR), EC 1.3.1.98
   H+ + NADPH + UDP-N-acetyl-3-O-(1-carboxyvinyl)-D-glucosamine => NADP+ + UDP-N-acetylmuramate  (cytosol)
   Genes: murB [HP1418]
   Rhea 12251, 12250; KEGG R03192; MetaNetX MNXR141027

12. UDP-N-acetylmuramoyl-L-alanine synthetase (UAMAS), EC 6.3.2.8
   L-Alanine + ATP + UDP-N-acetylmuramate => ADP + H+ + Phosphate + UDP-N-acetylmuramoyl-L-alanine  (cytosol)
   Genes: murC [HP0623]
   Rhea 23372, 23374; KEGG R03193; MetaNetX MNXR141024

13. UDP-N-acetylmuramoyl-L-alanyl-D-glutamate synthetase (UAMAGS), EC 6.3.2.9
   ATP + D-Glutamate + UDP-N-acetylmuramoyl-L-alanine => ADP + H+ + Phosphate + UDP-N-acetylmuramoyl-L-alanyl-D-glutamate  (cytosol)
   Genes: murD [HP0494]
   Rhea 16430, 16429; KEGG R02783; MetaNetX MNXR105038

14. UDP-N-acetylmuramoyl-L-alanyl-D-glutamyl-meso-2,6-diaminopimelate synthetase (UAAGDS), EC 6.3.2.13
   Meso-2,6-Diaminoheptanedioate + ATP + UDP-N-acetylmuramoyl-L-alanyl-D-glutamate => ADP + H+ + Phosphate + UDP-N-acetylmuramoyl-L-alanyl-D-gamma-glutamyl-meso-2,6-diaminopimelate  (cytosol)
   Genes: murE [HP1494]
   MetaNetX MNXR105013

15. UTP-glucose-1-phosphate uridylyltransferase (irreversible) (GALUi), EC 2.7.7.9, 2.7.7.64
   D-Glucose 1-phosphate + H+ + UTP <=> Diphosphate + UDPglucose  (cytosol)
   Genes: HP0646
   Rhea 19889, 19892; KEGG R00289; MetaNetX MNXR143121

16. Mannose-1-phosphate guanylyltransferase (GDP) (MAN1PT2), EC 2.7.7.22
   GDP + H+ + D-Mannose 1-phosphate <=> GDP-D-mannose + Phosphate  (cytosol)
   Genes: HP0043
   Rhea 12906, 12908; KEGG R00883; MetaNetX MNXR101376

17. GDP-D-mannose dehydratase (GMAND), EC 4.2.1.47
   GDP-D-mannose => GDP-4-dehydro-6-deoxy-D-mannose + H2O  (cytosol)
   Genes: HP0044
   Rhea 23823, 23822; KEGG R00888; MetaNetX MNXR100377

18. Undecaprenyl-diphosphatase (UDCPDP)
   H2O + Undecaprenyl diphosphate => H+ + Phosphate + Undecaprenyl phosphate  (cytosol)
   Rhea 17069, 17070; MetaNetX MNXR105042

Genes: ddl, HP1532, HP0549, glmU, HP0044, HP0646, HP0043, mraY, glmM, murE, HP0648, murG, murD, murC, murB, HP0740